pyridoxal 5'-phosphate salvage II (plants) in Brevibacterium linens
Subsystem of Brevibacterium_linens_Metacyc (JunGeng/Microbiota-D3), a genome-scale metabolic model of Brevibacterium linens. It holds 4 reactions and 2 genes.

reaction | equation | compartment | EC | gene rule | PMID
pyridoxine-5'-phosphate phosphatase | pyridoxine 5'-phosphate + H2O => pyridoxine + phosphate | system | 3.1.3.74 | WP_156483750.1 | 21533842
pyridoxine 5'-phosphate oxidase II;pyridoxine-5'-phosphate oxidase | oxygen + pyridoxine 5'-phosphate => hydrogen peroxide + pyridoxal 5'-phosphate | system | 1.4.3.5 | WP_039208536.1 | -
pyridoxal 5'-phosphate phosphatase;pyridoxal phosphatase;pyridoxal phosphate phosphatase | pyridoxal 5'-phosphate + H2O => pyridoxal + phosphate | system | 3.1.3.74 | WP_156483750.1 | -
pyridoxamine 5'-phosphate oxidase;pyridoxine-5'-phosphate oxidase;pyridoxiamine 5'- phosphate oxidase | oxygen + pyridoxamine 5'-phosphate + H2O => ammonium + hydrogen peroxide + pyridoxal 5'-phosphate | system | 1.4.3.5 | WP_039208536.1 | -